A KEGG organism pathway
Organism: Paenibacillus polygoni (Prokaryotes > Bacteria > Bacilli > Paenibacillus) (part 2 of 3)
Projected from a reference pathway through KEGG orthologs, so not all of it need apply to this organism.

Reaction sequence 16:
(1) Chorismate <=> Anthranilate. Chorismate + Ammonia <=> Anthranilate + Pyruvate + H2O (R00985, EC 4.1.3.27). Catalysed by anthranilate synthase component I: trpE (QPK24_16225). Alternatively: Chorismate + L-Glutamine <=> Anthranilate + Pyruvate + L-Glutamate (R00986, EC 4.1.3.27). Catalysed by anthranilate synthase component I: trpE.
(2) Anthranilate <=> N-(5-Phospho-D-ribosyl)anthranilate. N-(5-Phospho-D-ribosyl)anthranilate + Diphosphate <=> Anthranilate + 5-Phospho-alpha-D-ribose 1-diphosphate (R01073, EC 2.4.2.18). Catalysed by anthranilate phosphoribosyltransferase: trpD (QPK24_16220).
(3) N-(5-Phospho-D-ribosyl)anthranilate <=> 1-(2-Carboxyphenylamino)-1-deoxy-D-ribulose 5-phosphate (R03509, EC 5.3.1.24). Catalysed by phosphoribosylanthranilate isomerase: QPK24_16210.
(4) 1-(2-Carboxyphenylamino)-1-deoxy-D-ribulose 5-phosphate <=> Indoleglycerol phosphate. 1-(2-Carboxyphenylamino)-1-deoxy-D-ribulose 5-phosphate <=> Indoleglycerol phosphate + CO2 + H2O (R03508, EC 4.1.1.48). Catalysed by indole-3-glycerol phosphate synthase: trpC (QPK24_16215).
(5) Indoleglycerol phosphate <=> L-Tryptophan. L-Serine + Indoleglycerol phosphate <=> L-Tryptophan + D-Glyceraldehyde 3-phosphate + H2O (R02722, EC 4.2.1.20). Catalysed by tryptophan synthase alpha chain: trpA (QPK24_16200); tryptophan synthase beta chain: trpB (QPK24_16205).

Reaction sequence 17 (genes listed for only part of it):
(1) Ammonia <=> L-Glutamine. ATP + L-Glutamate + Ammonia <=> ADP + Orthophosphate + L-Glutamine (R00253, EC 6.3.1.2). Catalysed by glutamine synthetase: glnA (QPK24_07355), glnA (QPK24_15700).
(2) L-Glutamine <=> Carbamoyl phosphate. 2 ATP + L-Glutamine + HCO3- + H2O <=> 2 ADP + Orthophosphate + L-Glutamate + Carbamoyl phosphate (R00575, EC 6.3.5.5). Catalysed by carbamoyl-phosphate synthase large subunit: carB (QPK24_17710); carbamoyl-phosphate synthase small subunit: carA (QPK24_17715).
(3) Carbamoyl phosphate <=> L-Citrulline. Carbamoyl phosphate + L-Ornithine <=> Orthophosphate + L-Citrulline (R01398, EC 2.1.3.3). Catalysed by ornithine carbamoyltransferase: argF (QPK24_21550).
(4) L-Citrulline <=> N-(L-Arginino)succinate. ATP + L-Citrulline + L-Aspartate <=> AMP + Diphosphate + N-(L-Arginino)succinate (R01954, EC 6.3.4.5). Catalysed by argininosuccinate synthase: QPK24_21545.
(5) N-(L-Arginino)succinate <=> L-Arginine. N-(L-Arginino)succinate <=> Fumarate + L-Arginine (R01086, EC 4.3.2.1). Catalysed by argininosuccinate lyase: argH (QPK24_21540).
(6) L-Arginine <=> CO2 + Ammonia. Reaction R13308. No gene is listed for this step.

Reaction sequence 18 (genes listed for only part of it):
(1) Acetyl-CoA + Oxaloacetate <=> Citrate. Citrate + CoA <=> Acetyl-CoA + H2O + Oxaloacetate (R00351, EC 2.3.3.5). Catalysed by 2-methylcitrate synthase: citZ (QPK24_07665).
(2) Citrate <=> cis-Aconitate. Citrate <=> cis-Aconitate + H2O (R01325, EC 4.2.1.3). Catalysed by aconitate hydratase A / 2-methylisocitrate dehydratase: acnA (QPK24_02885).
(3) cis-Aconitate <=> Isocitrate. Isocitrate <=> cis-Aconitate + H2O (R01900, EC 4.2.1.3). Catalysed by aconitate hydratase A / 2-methylisocitrate dehydratase: acnA.
(4) Isocitrate <=> Glyoxylate. Reaction R00479. No gene is listed for this step.
(5) Acetyl-CoA + Glyoxylate => (S)-Malate. Reaction R00472 or R00473 then R10612. No gene is listed for this step.
(6) (S)-Malate <=> Oxaloacetate. (S)-Malate + NAD+ <=> Oxaloacetate + NADH + H+ (R00342, EC 1.1.1.37). Catalysed by malate dehydrogenase: mdh (QPK24_07675).

Reaction sequence 19:
(1) Chorismate <=> Prephenate (R01715, EC 5.4.99.5). Catalysed by chorismate mutase: aroH (QPK24_16230); chorismate mutase: QPK24_19110.
(2) Prephenate <=> Phenylpyruvate. Prephenate <=> Phenylpyruvate + H2O + CO2 (R01373, EC 4.2.1.51). Catalysed by prephenate dehydratase: pheA (QPK24_19095).
(3) Phenylpyruvate <=> L-Phenylalanine. L-Phenylalanine + 2-Oxoglutarate <=> Phenylpyruvate + L-Glutamate (R00694, EC 2.6.1.9). Catalysed by histidinol-phosphate aminotransferase: hisC, QPK24_21650.

Reaction sequence 20 (genes listed for only part of it):
(1) D-Glucose 1-phosphate <=> ADP-glucose. ATP + D-Glucose 1-phosphate <=> Diphosphate + ADP-glucose (R00948, EC 2.7.7.27). Catalysed by glucose-1-phosphate adenylyltransferase: QPK24_10155, glgD (QPK24_10160), QPK24_15365.
(2) ADP-glucose <=> Amylose. ADP-glucose + Amylose <=> ADP + Amylose (R02421, EC 2.4.1.21). Catalysed by starch synthase: glgA (QPK24_15355).
(3) Amylose <=> Starch (R02110, EC 2.4.1.18). Catalysed by 1,4-alpha-glucan branching enzyme: glgB (QPK24_15360).
(4) Starch <=> Maltodextrin. Reaction R11261. No gene is listed for this step.
(5) Maltodextrin <=> 1-alpha-D-[(1->4)-alpha-D-Glucosyl](n-1)-alpha-D-glucopyranoside. Reaction R01824. No gene is listed for this step.
(6) 1-alpha-D-[(1->4)-alpha-D-Glucosyl](n-1)-alpha-D-glucopyranoside <=> alpha,alpha-Trehalose. Reaction R11256. No gene is listed for this step.

Further reactions:
- 3-Oxo-OPC8-CoA <=> OPC6-CoA. OPC6-CoA + Acetyl-CoA <=> CoA + 3-Oxo-OPC8-CoA (R07891, EC 2.3.1.16). Catalysed by acetyl-CoA acyltransferase: QPK24_14240.
- 3-Oxo-OPC6-CoA <=> OPC4-CoA. OPC4-CoA + Acetyl-CoA <=> CoA + 3-Oxo-OPC6-CoA (R07895, EC 2.3.1.16). Catalysed by acetyl-CoA acyltransferase: QPK24_14240.
- 3-Oxo-OPC4-CoA <=> (+)-7-Isojasmonic acid CoA. (+)-7-Isojasmonic acid CoA + Acetyl-CoA <=> CoA + 3-Oxo-OPC4-CoA (R07899, EC 2.3.1.16). Catalysed by acetyl-CoA acyltransferase: QPK24_14240.
- Acetyl-CoA <=> Acetoacetyl-CoA. 2 Acetyl-CoA <=> CoA + Acetoacetyl-CoA (R00238, EC 2.3.1.16, 2.3.1.9). Catalysed by acetyl-CoA C-acetyltransferase: QPK24_13835; acetyl-CoA acyltransferase: QPK24_14240.
- trans-Anhydromevalonate 5-phosphate <=> Isopentenyl phosphate. trans-Anhydromevalonate 5-phosphate <=> Isopentenyl phosphate + CO2 (R12895, EC 4.1.1.126). Catalysed by flavin prenyltransferase: QPK24_16270.
- 2-Phosphoglycolate <=> Glycolate. 2-Phosphoglycolate + H2O <=> Glycolate + Orthophosphate (R01334, EC 3.1.3.18). Catalysed by phosphoglycolate phosphatase: QPK24_07565, QPK24_11620, QPK24_18715.
- Hydrogen peroxide <=> Oxygen. 2 Hydrogen peroxide <=> Oxygen + 2 H2O (R00009, EC 1.11.1.6). Catalysed by catalase: QPK24_03845, QPK24_14145, QPK24_22210, QPK24_22890.
- Glycine <=> L-Serine. 5,10-Methylenetetrahydrofolate + Glycine + H2O <=> Tetrahydrofolate + L-Serine (R00945, EC 2.1.2.1). Catalysed by glycine hydroxymethyltransferase: glyA (QPK24_21910).
- Glycine <=> Ammonia. Glycine + Tetrahydrofolate + NAD+ <=> 5,10-Methylenetetrahydrofolate + Ammonia + CO2 + NADH + H+ (R01221, EC 1.4.1.27). Catalysed by dihydrolipoyl dehydrogenase: lpdA (QPK24_15430), lpdA (QPK24_16645).
- 1,4-Dihydroxy-2-naphthoate + all-trans-Polyprenyl diphosphate <=> Demethylmenaquinol. all-trans-Polyprenyl diphosphate + 1,4-Dihydroxy-2-naphthoate <=> Demethylmenaquinol + Diphosphate + CO2 (R10757, EC 2.5.1.74). Catalysed by 1,4-dihydroxy-2-naphthoate polyprenyltransferase: QPK24_22680.
- Demethylmenaquinol <=> Menaquinol. Demethylmenaquinol + S-Adenosyl-L-methionine <=> Menaquinol + S-Adenosyl-L-homocysteine (R09736, EC 2.1.1.163). Catalysed by demethylmenaquinone methyltransferase / 2-methoxy-6-polyprenyl-1,4-benzoquinol methylase: QPK24_16280.
- 4-Hydroxybenzoate + all-trans-Polyprenyl diphosphate <=> 4-Hydroxy-3-polyprenylbenzoate. all-trans-Polyprenyl diphosphate + 4-Hydroxybenzoate <=> 4-Hydroxy-3-polyprenylbenzoate + Diphosphate (R05000, EC 2.5.1.39). Catalysed by 4-hydroxybenzoate polyprenyltransferase: QPK24_16275.
- 4-Hydroxy-3-polyprenylbenzoate <=> 2-Polyprenylphenol. 2-Polyprenylphenol + CO2 <=> 4-Hydroxy-3-polyprenylbenzoate (R04985, EC 4.1.1.98). Catalysed by flavin prenyltransferase: QPK24_16270.
- 2-Methoxy-6-all-trans-polyprenyl-1,4-benzoquinol <=> 5-Methoxy-2-methyl-3-(all-trans-polyprenyl)benzene-1,4-diol. S-Adenosyl-L-methionine + 2-Methoxy-6-all-trans-polyprenyl-1,4-benzoquinol <=> S-Adenosyl-L-homocysteine + 5-Methoxy-2-methyl-3-(all-trans-polyprenyl)benzene-1,4-diol (R09737, EC 2.1.1.201). Catalysed by demethylmenaquinone methyltransferase / 2-methoxy-6-polyprenyl-1,4-benzoquinol methylase: QPK24_16280.
- D-Fructose 6-phosphate <=> D-Mannose 6-phosphate. D-Mannose 6-phosphate <=> D-Fructose 6-phosphate (R00772, EC 5.3.1.8). Catalysed by mannose-6-phosphate isomerase: QPK24_06965.
- Anthraniloyl-CoA <=> 2-Methylquinolin-4-ol. Anthraniloyl-CoA + 2 Malonyl-CoA <=> 2-Methylquinolin-4-ol + 3 CO2 + 3 CoA (R12049, EC 2.3.1.-). Catalysed by acyl carrier protein: acpP (QPK24_08710).
- Indoleglycerol phosphate <=> Indole. Indoleglycerol phosphate <=> Indole + D-Glyceraldehyde 3-phosphate (R02340, EC 4.2.1.20). Catalysed by tryptophan synthase alpha chain: trpA; tryptophan synthase beta chain: trpB.
- L-Methionine <=> S-Adenosyl-L-methionine. Orthophosphate + Diphosphate + S-Adenosyl-L-methionine <=> ATP + L-Methionine + H2O (R00177, EC 2.5.1.6). Catalysed by S-adenosylmethionine synthetase: metK (QPK24_21740).
- Fe-coproporphyrin III <=> Heme. Fe-coproporphyrin III + 2 Hydrogen peroxide <=> Heme + 2 CO2 + 4 H2O (R11522, EC 1.3.98.5). Catalysed by hydrogen peroxide-dependent heme synthase: QPK24_19840.
- L-Arogenate <=> L-Phenylalanine. L-Arogenate <=> L-Phenylalanine + H2O + CO2 (R00691, EC 4.2.1.51). Catalysed by prephenate dehydratase: pheA.
- 4,4'-Diaponeurosporenic acid <=> Glucosyl-4,4'-diaponeurosporenoate (R07655, EC 2.4.1.-). Catalysed by 4,4'-diaponeurosporenoate glycosyltransferase: QPK24_14580.
- Glucosyl-4,4'-diaponeurosporenoate <=> Staphyloxanthin (R07656, EC 2.3.1.-). Catalysed by glycosyl-4,4'-diaponeurosporenoate acyltransferase: QPK24_14575.
- trans,trans-Farnesyl diphosphate <=> di-trans,poly-cis-Undecaprenyl diphosphate. trans,trans-Farnesyl diphosphate + 8 Isopentenyl diphosphate <=> di-trans,poly-cis-Undecaprenyl diphosphate + 8 Diphosphate (R06447, EC 2.5.1.31). Catalysed by undecaprenyl diphosphate synthase: QPK24_09105.
- trans,trans-Farnesyl diphosphate <=> all-trans-Heptaprenyl diphosphate. trans,trans-Farnesyl diphosphate + 4 Isopentenyl diphosphate <=> all-trans-Heptaprenyl diphosphate + 4 Diphosphate (R09247, EC 2.5.1.30). Catalysed by heptaprenyl diphosphate synthase component 2: QPK24_16260.
- Acyl-carrier protein + Malonyl-CoA <=> Malonyl-[acyl-carrier protein]. Malonyl-CoA + Acyl-carrier protein <=> CoA + Malonyl-[acyl-carrier protein] (R01626, EC 2.3.1.39). Catalysed by [acyl-carrier-protein] S-malonyltransferase: fabD (QPK24_08700).
- Acetyl-CoA <=> Malonyl-CoA. ATP + Acetyl-CoA + HCO3- <=> ADP + Orthophosphate + Malonyl-CoA (R00742, EC 6.4.1.2). Catalysed by acetyl-CoA carboxylase, biotin carboxylase subunit: accC (QPK24_16750); acetyl-CoA carboxylase carboxyl transferase subunit alpha: QPK24_07645; acetyl-CoA carboxylase carboxyl transferase subunit beta: accD (QPK24_07640); acetyl-CoA carboxylase biotin carboxyl carrier protein: accB (QPK24_16755).
- Acetaldehyde <=> Acetate. Acetaldehyde + NAD+ + H2O <=> Acetate + NADH + H+ (R00710, EC 1.2.1.3). Catalysed by aldehyde dehydrogenase (NAD+): QPK24_13740, QPK24_22165.
- Acetate <=> Acetyl-CoA. ATP + Acetate + CoA <=> AMP + Diphosphate + Acetyl-CoA (R00235, EC 6.2.1.1). Catalysed by acetyl-CoA synthetase: QPK24_04105, acsA (QPK24_17400).
- Propanoyl-CoA + Acetyl-CoA <=> 2-Methylacetoacetyl-CoA. Propanoyl-CoA + Acetyl-CoA <=> CoA + 2-Methylacetoacetyl-CoA (R00927, EC 2.3.1.16). Catalysed by acetyl-CoA acyltransferase: QPK24_14240.
- cis-beta-D-Glucosyl-2-hydroxycinnamate <=> cis-2-Hydroxycinnamate. cis-beta-D-Glucosyl-2-hydroxycinnamate + H2O <=> cis-2-Hydroxycinnamate + D-Glucose (R04998, EC 3.2.1.21). Catalysed by beta-glucosidase: QPK24_01210, QPK24_22265; beta-glucosidase: QPK24_20655.
- Malonyl-CoA <=> Dodecanoyl-[acyl-carrier protein]. Malonyl-CoA + Acetyl-CoA <=> Dodecanoyl-[acyl-carrier protein] (R11671). Catalysed by 3-oxoacyl-[acyl-carrier protein] reductase: fabG (QPK24_08705), QPK24_09260, QPK24_19935; [acyl-carrier-protein] S-malonyltransferase: fabD.
- Phosphoenolpyruvate + Glycerone <=> Pyruvate + Glycerone phosphate (R01012, EC 2.7.1.121). Catalysed by phosphoenolpyruvate---glycerone phosphotransferase subunit DhaK: QPK24_04485.
- Glycerone phosphate <=> sn-Glycerol 1-phosphate. sn-Glycerol 1-phosphate + NAD+ <=> Glycerone phosphate + NADH + H+ (R05679, EC 1.1.1.261). Catalysed by glycerol-1-phosphate dehydrogenase [NAD(P)+]: QPK24_07975.
- sn-Glycerol 1-phosphate <=> Heptaprenylglyceryl phosphate. sn-Glycerol 1-phosphate + all-trans-Heptaprenyl diphosphate <=> Heptaprenylglyceryl phosphate + Diphosphate (R12699, EC 2.5.1.-). Catalysed by heptaprenylglyceryl phosphate synthase: QPK24_21375.
- Heptaprenylglycerol <=> Diacetylheptaprenylglycerol. Heptaprenylglycerol + 2 Acetyl-CoA <=> Diacetylheptaprenylglycerol + 2 CoA (R12701, EC 2.3.1.-). Catalysed by heptaprenylglycerol acetyltransferase: QPK24_00740.
- Glycerone phosphate <=> sn-Glycerol 1-phosphate. sn-Glycerol 1-phosphate + NADP+ <=> Glycerone phosphate + NADPH + H+ (R05680, EC 1.1.1.261). Catalysed by glycerol-1-phosphate dehydrogenase [NAD(P)+]: QPK24_07975.
- Pyruvate <=> Phosphoenolpyruvate. ATP + Pyruvate <=> ADP + Phosphoenolpyruvate (R00200, EC 2.7.1.40). Catalysed by pyruvate kinase: pyk (QPK24_07650), pyk (QPK24_17035).
- Pyruvate <=> Acetyl-CoA. Pyruvate + CoA + NAD+ <=> Acetyl-CoA + CO2 + NADH + H+ (R00209, EC 1.2.1.104). Catalysed by pyruvate dehydrogenase E1 component subunit alpha: pdhA (QPK24_15445); pyruvate dehydrogenase E1 component subunit beta: QPK24_15440; dihydrolipoyl dehydrogenase: lpdA; pyruvate dehydrogenase E2 component (dihydrolipoyllysine-residue acetyltransferase): QPK24_15435.
- Pyruvate <=> Acetyl-CoA. 2 Reduced ferredoxin + Acetyl-CoA + CO2 + 2 H+ <=> 2 Oxidized ferredoxin + Pyruvate + CoA (R01196, EC 1.2.7.1). Catalysed by pyruvate ferredoxin oxidoreductase alpha subunit: QPK24_03390; pyruvate ferredoxin oxidoreductase gamma subunit: QPK24_03385.
- 4-Coumarate <=> 4-Hydroxystyrene. 4-Coumarate <=> 4-Hydroxystyrene + CO2 (R02952, EC 4.1.1.102). Catalysed by flavin prenyltransferase: QPK24_16270.
- L-Tyrosine <=> 3-(4-Hydroxyphenyl)pyruvate. L-Tyrosine + 2-Oxoglutarate <=> 3-(4-Hydroxyphenyl)pyruvate + L-Glutamate (R00734, EC 2.6.1.9). Catalysed by histidinol-phosphate aminotransferase: hisC, QPK24_21650.
- Dimethylallyl diphosphate <=> tRNA containing 6-isopentenyladenosine. Dimethylallyl diphosphate + tRNA adenine <=> Diphosphate + tRNA containing 6-isopentenyladenosine (R01122, EC 2.5.1.75). Catalysed by tRNA dimethylallyltransferase: miaA (QPK24_15745).
- Dimethylallyl diphosphate <=> 1-Hydroxy-2-methyl-2-butenyl 4-diphosphate. Dimethylallyl diphosphate + 2 Oxidized ferredoxin + H2O <=> 1-Hydroxy-2-methyl-2-butenyl 4-diphosphate + 2 Reduced ferredoxin + 2 H+ (R08210, EC 1.17.7.4). Catalysed by 4-hydroxy-3-methylbut-2-en-1-yl diphosphate reductase: QPK24_07345.
- Chorismate <=> 3-[(1-Carboxyvinyl)oxy]benzoate. Chorismate <=> 3-[(1-Carboxyvinyl)oxy]benzoate + H2O (R10666, EC 4.2.1.151). Catalysed by chorismate dehydratase: QPK24_16265.
- 3-[(1-Carboxyvinyl)oxy]benzoate <=> 6-Amino-6-deoxyfutalosine. S-Adenosyl-L-methionine + 3-[(1-Carboxyvinyl)oxy]benzoate + H2O <=> 6-Amino-6-deoxyfutalosine + L-Methionine + HCO3- (R10667, EC 2.5.1.120). Catalysed by aminodeoxyfutalosine synthase: mqnE (QPK24_19915).
- Dehypoxanthine futalosine <=> Cyclic dehypoxanthine futalosine. Dehypoxanthine futalosine + S-Adenosyl-L-methionine <=> Cyclic dehypoxanthine futalosine + 5'-Deoxyadenosine + L-Methionine (R08588, EC 1.21.98.1). Catalysed by cyclic dehypoxanthinyl futalosine synthase: mqnC (QPK24_07270).
- Cyclic dehypoxanthine futalosine <=> 1,4-Dihydroxy-6-naphthoate. Cyclic dehypoxanthine futalosine <=> 1,4-Dihydroxy-6-naphthoate + Glycerone (R08589, EC 4.1.99.29). Catalysed by 5,8-dihydroxy-2-naphthoate synthase: QPK24_04375.
- Futalosine <=> Dehypoxanthine futalosine. Futalosine + H2O <=> Dehypoxanthine futalosine + Hypoxanthine (R08587, EC 3.2.2.26). Catalysed by futalosine hydrolase: QPK24_04380.
- 2-Oxoglutarate <=> Succinyl-CoA. 2-Oxoglutarate + CoA + NAD+ <=> Succinyl-CoA + CO2 + NADH + H+ (R08549, EC 1.2.1.105). Catalysed by 2-oxoglutarate dehydrogenase E1 component: QPK24_06945; dihydrolipoyl dehydrogenase: lpdA; 2-oxoglutarate dehydrogenase E2 component (dihydrolipoamide succinyltransferase): odhB (QPK24_06950).
- L-Glutamate <=> 2-Oxoglutarate. 2 L-Glutamate + NADP+ <=> L-Glutamine + 2-Oxoglutarate + NADPH + H+ (R00114, EC 1.4.1.13). Catalysed by glutamate synthase (NADPH) large chain: gltB (QPK24_05105); glutamate synthase (NADPH) small chain: QPK24_15415.
- L-Glutamate <=> L-Glutamyl 5-phosphate. ATP + L-Glutamate <=> ADP + L-Glutamyl 5-phosphate (R00239, EC 2.7.2.11). Catalysed by glutamate 5-kinase: proB (QPK24_15980).
- L-Glutamate <=> N-Acetyl-L-glutamate. Acetyl-CoA + L-Glutamate <=> CoA + N-Acetyl-L-glutamate (R00259, EC 2.3.1.1). Catalysed by amino-acid N-acetyltransferase: QPK24_18250; glutamate N-acetyltransferase / amino-acid N-acetyltransferase: argJ (QPK24_21565); N-acetylglutamate synthase: QPK24_06795.
- N-Acetyl-L-glutamate <=> N-Acetyl-L-glutamate 5-phosphate. ATP + N-Acetyl-L-glutamate <=> ADP + N-Acetyl-L-glutamate 5-phosphate (R02649, EC 2.7.2.8). Catalysed by acetylglutamate kinase: argB (QPK24_21560).
- L-Glutamate + L-Aspartate 4-semialdehyde <=> 2-Oxoglutarate + L-2,4-Diaminobutanoate (R06977, EC 2.6.1.76). Catalysed by diaminobutyrate-2-oxoglutarate transaminase: ectB (QPK24_10430).
- Uroporphyrinogen I <=> Coproporphyrinogen I. Uroporphyrinogen I <=> Coproporphyrinogen I + 4 CO2 (R04972, EC 4.1.1.37). Catalysed by uroporphyrinogen decarboxylase: hemE.
- Coproporphyrinogen III <=> Coproporphyrin III. Coproporphyrinogen III + 3 Oxygen <=> Coproporphyrin III + 3 Hydrogen peroxide (R04178, EC 1.3.3.15). Catalysed by protoporphyrinogen/coproporphyrinogen III oxidase: hemG.
- Heme <=> Heme O. Heme + H2O + trans,trans-Farnesyl diphosphate <=> Heme O + Diphosphate (R07411, EC 2.5.1.141). Catalysed by heme o synthase: cyoE (QPK24_20055).
- Heme O <=> Heme A. Heme O + H2O + 2 Acceptor <=> Heme A + 2 Reduced acceptor (R07412, EC 1.17.99.9). Catalysed by heme a synthase: QPK24_19965.
- Heme <=> 5-Oxo-delta-bilirubin. Heme + 5 Reduced acceptor + 4 Oxygen <=> 5-Oxo-delta-bilirubin + Fe2+ + Formaldehyde + 5 Acceptor + 4 H2O (R10468, EC 1.14.99.48). Catalysed by heme oxygenase (staphylobilin-producing): QPK24_14725.
- Heme <=> Biliverdin-IX-delta. Heme + 3 Reduced acceptor + 3 Oxygen <=> Biliverdin-IX-delta + CO + Fe2+ + 3 Acceptor + 3 H2O (R11816, EC 1.14.99.58). Catalysed by heme oxygenase (biliverdin-IX-beta and delta-forming): QPK24_03635.
- 3-Phospho-D-glycerate <=> 3-Phospho-D-glyceroyl phosphate. ATP + 3-Phospho-D-glycerate <=> ADP + 3-Phospho-D-glyceroyl phosphate (R01512, EC 2.7.2.3). Catalysed by phosphoglycerate kinase: QPK24_00855.
- 3-Phospho-D-glycerate <=> 3-Phosphonooxypyruvate. 3-Phospho-D-glycerate + NAD+ <=> 3-Phosphonooxypyruvate + NADH + H+ (R01513, EC 1.1.1.95). Catalysed by D-3-phosphoglycerate dehydrogenase / 2-oxoglutarate reductase: serA (QPK24_16410).
- L-Serine <=> Pyruvate. L-Serine <=> Pyruvate + Ammonia (R00220, EC 4.3.1.17, 4.3.1.19). Catalysed by L-serine dehydratase: sdaAB (QPK24_02055), sdaAA (QPK24_02060); threonine dehydratase: ilvA (QPK24_03185).
- L-Serine <=> O-Phospho-L-serine. O-Phospho-L-serine + H2O <=> L-Serine + Orthophosphate (R00582, EC 3.1.3.3). Catalysed by phosphoserine phosphatase: QPK24_06340; phosphoserine phosphatase: QPK24_15605.
- O-Phospho-L-serine <=> 3-Phosphonooxypyruvate. O-Phospho-L-serine + 2-Oxoglutarate <=> 3-Phosphonooxypyruvate + L-Glutamate (R04173, EC 2.6.1.52). Catalysed by phosphoserine aminotransferase: serC (QPK24_07360).
- L-Cystathionine <=> L-Homocysteine. L-Cystathionine + H2O <=> L-Homocysteine + Ammonia + Pyruvate (R01286, EC 4.4.1.13). Catalysed by cysteine-S-conjugate beta-lyase: QPK24_07265; cysteine-S-conjugate beta-lyase: QPK24_06915.
- L-Homocysteine <=> L-Methionine. 5-Methyltetrahydrofolate + L-Homocysteine <=> Tetrahydrofolate + L-Methionine (R00946, EC 2.1.1.13). Catalysed by 5-methyltetrahydrofolate--homocysteine methyltransferase: metH (QPK24_15590); methionine synthase / methylenetetrahydrofolate reductase (NADH): QPK24_17270.
- 2-(2'-Methylthio)ethylmalic acid <=> 3-(2'-Methylthio)ethylmalic acid (R08620, EC 4.2.1.170). Catalysed by 3-isopropylmalate/(R)-2-methylmalate dehydratase large subunit: leuC.
- 2-Oxo-5-methylthiopentanoic acid <=> Homomethionine. 2-Oxo-5-methylthiopentanoic acid + L-Amino acid <=> Homomethionine + 2-Oxo acid (R08622, EC 2.6.1.-). Catalysed by branched-chain amino acid aminotransferase: QPK24_10655.
- L-Homocysteine <=> L-Methionine. 5-Methyltetrahydropteroyltri-L-glutamate + L-Homocysteine <=> Tetrahydropteroyltri-L-glutamate + L-Methionine (R04405, EC 2.1.1.14). Catalysed by 5-methyltetrahydropteroyltriglutamate--homocysteine methyltransferase: metE (QPK24_05030).
- D-Glycerate <=> 2-Phospho-D-glycerate. D-Glycerate + ATP <=> 2-Phospho-D-glycerate + ADP (R08572, EC 2.7.1.165). Catalysed by glycerate 2-kinase: QPK24_06685.
- 2-Phospho-D-glycerate <=> Phosphoenolpyruvate. 2-Phospho-D-glycerate <=> Phosphoenolpyruvate + H2O (R00658, EC 4.2.1.11). Catalysed by enolase 1/2/3: eno (QPK24_00870).
- 2-Phospho-D-glycerate <=> 3-Phospho-D-glycerate (R01518, EC 5.4.2.11, 5.4.2.12). Catalysed by 2,3-bisphosphoglycerate-dependent phosphoglycerate mutase: gpmA (QPK24_01740), QPK24_09910, QPK24_11140; 2,3-bisphosphoglycerate-independent phosphoglycerate mutase: gpmI (QPK24_00865).
- Ammonia <=> L-Glutamine. L-Glutamine + H2O <=> L-Glutamate + Ammonia (R00256, EC 3.5.1.2, 6.3.5.5). Catalysed by glutaminase: glsA (QPK24_10575); carbamoyl-phosphate synthase large subunit: carB; carbamoyl-phosphate synthase small subunit: carA; phosphoribosylformylglycinamidine synthase subunit PurQ / glutaminase: purQ (QPK24_03140).
- L-Proline <=> (S)-1-Pyrroline-5-carboxylate. L-Proline + NAD+ <=> (S)-1-Pyrroline-5-carboxylate + NADH + H+ (R01248, EC 1.5.1.2). Catalysed by pyrroline-5-carboxylate reductase: proC (QPK24_15990).
- L-Proline <=> (S)-1-Pyrroline-5-carboxylate. L-Proline + NADP+ <=> (S)-1-Pyrroline-5-carboxylate + NADPH + H+ (R01251, EC 1.5.1.2). Catalysed by pyrroline-5-carboxylate reductase: proC.
- L-Proline <=> (S)-1-Pyrroline-5-carboxylate. L-Proline + Quinone <=> (S)-1-Pyrroline-5-carboxylate + Hydroquinone (R01253, EC 1.5.5.2). Catalysed by proline dehydrogenase: QPK24_04715.
- ATP + Glycerol <=> ADP + sn-Glycerol 3-phosphate (R00847, EC 2.7.1.30). Catalysed by glycerol kinase: glpK (QPK24_22475).
- Links Glycerol and Glycerone. Glycerol + NAD+ <=> Glycerone + NADH + H+ (R01034, EC 1.1.1.6). Catalysed by glycerol dehydrogenase: QPK24_03225; glycerol dehydrogenase: QPK24_04460.
- Links D-Glyceraldehyde and D-Glycerate. D-Glyceraldehyde + NAD+ + H2O <=> D-Glycerate + NADH + H+ (R01752, EC 1.2.1.3). Catalysed by aldehyde dehydrogenase (NAD+): QPK24_13740, QPK24_22165.
- CDP-diacylglycerol <=> Phosphatidylserine. CDP-diacylglycerol + L-Serine <=> CMP + Phosphatidylserine (R01800, EC 2.7.8.8). Catalysed by CDP-diacylglycerol---serine O-phosphatidyltransferase: pssA (QPK24_21305).
- Phosphatidylserine <=> Phosphatidylethanolamine. Phosphatidylserine <=> Phosphatidylethanolamine + CO2 (R02055, EC 4.1.1.65). Catalysed by phosphatidylserine decarboxylase: asd (QPK24_19685).
- Phosphatidate <=> CDP-diacylglycerol. CTP + Phosphatidate <=> Diphosphate + CDP-diacylglycerol (R01799, EC 2.7.7.41). Catalysed by phosphatidate cytidylyltransferase: QPK24_09110.
- Phosphatidate <=> 1-Acyl-sn-glycerol 3-phosphate. Phosphatidate + CoA <=> 1-Acyl-sn-glycerol 3-phosphate + Acyl-CoA (R02241, EC 2.3.1.51). Catalysed by 1-acyl-sn-glycerol-3-phosphate acyltransferase: QPK24_16360.
- 1,2-Diacyl-sn-glycerol <=> Phosphatidate. ATP + 1,2-Diacyl-sn-glycerol <=> ADP + Phosphatidate (R02240, EC 2.7.1.107). Catalysed by diacylglycerol kinase (ATP): QPK24_03295.
- ADP <=> ATP. ATP + NDP <=> ADP + Nucleoside triphosphate (R00331, EC 2.7.4.6). Catalysed by nucleoside-diphosphate kinase: ndk (QPK24_16255).
- L-Ornithine <=> L-Glutamate 5-semialdehyde. L-Ornithine + 2-Oxoglutarate <=> L-Glutamate 5-semialdehyde + L-Glutamate (R00667, EC 2.6.1.13). Catalysed by ornithine--oxo-acid transaminase: QPK24_08410.

The pathway described above: Biosynthesis of secondary metabolites - Paenibacillus polygoni
KEGG pathway ppog01110
